Cyanoamino acid metabolism - Pseudomonas sp. NyZ201
KEGG pathway psny00460
Organism: Pseudomonas sp. NyZ201 (Prokaryotes > Bacteria > other Gammaproteobacteria > Pseudomonas)
The steps and any description are KEGG's general ones. This genome's genes are matched to them by orthology.
Only part of this genome's gene assignments is listed here.
Class: Metabolism > Metabolism of other amino acids

Reactions
  alpha-Aminopropiononitrile => Alanine. alpha-Aminopropiononitrile + 2 H2O <=> Alanine + Ammonia (R03542, EC 3.5.5.1). Catalysed by nitrilase: ACPFMA_14010.
  gamma-Amino-gamma-cyanobutanoate => Glutamate. gamma-Amino-gamma-cyanobutanoate + 2 H2O <=> Glutamate + Ammonia (R01887, EC 3.5.5.1). Catalysed by nitrilase: ACPFMA_14010.
  L-Asparagine => L-Aspartate. L-Asparagine + H2O <=> L-Aspartate + Ammonia (R00485, EC 3.5.1.1). Catalysed by L-asparaginase: ACPFMA_03160.
  Dhurrin => (S)-4-Hydroxymandelonitrile. Dhurrin + H2O <=> (S)-4-Hydroxymandelonitrile + beta-D-Glucose (R10035, EC 3.2.1.21). Catalysed by beta-glucosidase: bglX (ACPFMA_05845).
  Prunasin => Mandelonitrile. Prunasin + H2O <=> Mandelonitrile + D-Glucose (R02558, EC 3.2.1.21). Catalysed by beta-glucosidase: bglX.
  Amygdalin => Prunasin. Prunasin + D-Glucose <=> Amygdalin + H2O (R02985, EC 3.2.1.21). Catalysed by beta-glucosidase: bglX.
  Lotaustralin => (2R)-2-Hydroxy-2-methylbutanenitrile. Lotaustralin + H2O <=> (2R)-2-Hydroxy-2-methylbutanenitrile + beta-D-Glucose (R10039, EC 3.2.1.21). Catalysed by beta-glucosidase: bglX.
  Linamarin => Acetone cyanohydrin. Linamarin + H2O <=> Acetone cyanohydrin + beta-D-Glucose (R10040, EC 3.2.1.21). Catalysed by beta-glucosidase: bglX.
